One subsystem of 1307428.4 (emmamglass/Bacterial_Pathogens_GENRE_Database), a genome-scale metabolic model of Fusobacterium nucleatum subsp. nucleatum ChDC F316: 3 reactions and 5 genes.
The model file names no subsystems; reactions are grouped by the subsystem or pathway that their identifiers have in BiGG, VMH, KEGG or MetaCyc, so a group may be only a fragment of its pathway.
Identifiers like lagg:B0E33_10030 are KEGG genes, often of other species, which seem to stand in for this genome's matching genes.

1. Acrylamidase, EC 3.5.1.4
   Acrylamide + H2O => NH3 + Acrylate  (cytosol)
   Genes: lagg:B0E33_10030 or vei:Veis_0353

2. rxn03799, EC 2.8.3.12
   Acetyl-CoA + Acrylate <=> Acrylyl-CoA + Acetate  (cytosol)
   Genes: fnu:FN0202 or fnu:FN0203

3. rxn03798, EC 2.8.3.1
   Acetate + Lactoyl-CoA <=> Acetyl-CoA + L-Lactate  (cytosol)
   Genes: fnu:FN0814

Genes: lagg:B0E33_10030, vei:Veis_0353, fnu:FN0202, fnu:FN0203, fnu:FN0814

Subsystem: Styrene degradation